AGORA2 Streptococcus mutans TCI 30: Folate metabolism
Organism: Streptococcus mutans TCI 30
26 reactions and 26 genes.

1. 4-amino-4-deoxychorismate synthase, EC 2.6.1.85
   chorismate + L-glutamine => 4-amino-4-deoxychorismate + L-glutamate  (cytosol)
   Genes: KCK_RS0102405 or KCK_RS0102405

2. 4-aminobenzoate synthase, EC 4.1.3.38
   4-amino-4-deoxychorismate => 4-Aminobenzoate + H+ + Pyruvate  (cytosol)
   Genes: WP_002266860.1

3. dihydropteroate synthase, EC 2.5.1.15
   2-Amino-4-hydroxy-6-hydroxymethyl-7,8-dihydropteridine + 4-Aminobenzoate => Dihydropteroate + H2O  (cytosol)
   Genes: (folP [WP_002262833.1] or KCK_RS0104325) or WP_019321208.1

4. dihydrofolate synthase, EC 6.3.2.12
   ATP + Dihydropteroate + L-glutamate => ADP + 7,8-Dihydrofolate + H+ + phosphate  (cytosol)
   Genes: (KCK_RS0103755 or KCK_RS0104315 or I6L88_RS04505 [WP_002262831.1]) and (KCK_RS0103755 or KCK_RS0104315)

5. dihydrofolate reductase, EC 1.5.1.3
   7,8-Dihydrofolate + NADP+ <=> Folate + NADPH  (cytosol)
   Genes: WP_002271091.1 or KCK_RS0104230

6. Dihydrofolate Reductase, EC 1.5.1.3
   7,8-Dihydrofolate + H+ + NADPH <=> NADP+ + 5,6,7,8-Tetrahydrofolate  (cytosol)
   Genes: WP_002271091.1 or KCK_RS0104230

7. 5-Formyltetrahydrofolate:L-glutamate N-formiminotransferase
   5-formyltetrahydrofolate(2-) + L-glutamate <=> H+ + N-Formyl-L-glutamate + 5,6,7,8-Tetrahydrofolate  (cytosol)
   Genes: KCK_RS0102150 or WP_002272851.1

8. TetrahydrofolateL-glutamate gamma-ligase (ADP-forming), EC 6.3.2.17
   ATP + L-glutamate + 5,6,7,8-Tetrahydrofolate => ADP + H+ + phosphate + Tetrahydrofolyl-[Glu](2)  (cytosol)
   Genes: (KCK_RS0104315 or I6L88_RS04505 [WP_002262831.1] or KCK_RS0103755) and (KCK_RS0103755 or KCK_RS0104315)

9. Formate-Tetrahydrofolate Ligase, EC 6.3.2.17
   ATP + Formate + 5,6,7,8-Tetrahydrofolate => 10-Formyltetrahydrofolate + ADP + phosphate  (cytosol)
   Genes: KCK_RS0104855 or WP_002273951.1

10. Folylpolyglutamate Synthetase (10Fthf), EC 6.3.2.17
   10-Formyltetrahydrofolate + ATP + 4 L-glutamate => 10-formyltetrahydrofolate-[Glu](5) + ADP + 3 H2O + H+ + phosphate  (cytosol)
   Genes: (I6L88_RS04505 [WP_002262831.1] or KCK_RS0104315 or KCK_RS0103755) and (KCK_RS0104315 or KCK_RS0103755)

11. Methenyltetrahydrofolate Cyclohydrolase, EC 3.5.4.9
   H2O + 5,10-Methenyltetrahydrofolate <=> 10-Formyltetrahydrofolate + H+  (cytosol)
   Genes: (KCK_RS0104855 or WP_002273951.1) or (KCK_RS0102580 and KCK_RS0102580)

12. Glutamate formiminotransferase (EC 2.1.2.5) @ Glutamate formyltransferase
   5-Formiminotetrahydrofolate + L-glutamate <=> N-Formimidoyl-L-glutamate + H+ + 5,6,7,8-Tetrahydrofolate  (cytosol)
   Genes: WP_002272851.1 or KCK_RS0102150

13. Glycine Cleavage System, EC 2.1.2.10
   Glycine + NAD+ + 5,6,7,8-Tetrahydrofolate => CO2 + 5,10-Methylenetetrahydrofolate + NADH + Ammonium  (cytosol)
   Genes: KCK_RS0100195 or WP_002267558.1

14. methylenetetrahydrofolate reductase NADPH2, EC 1.5.1.20
   5-Methyltetrahydrofolate + NADP+ <=> 2 H+ + 5,10-Methylenetetrahydrofolate + NADPH  (cytosol)
   Genes: KCK_RS0103920

15. Methylenetetrahydrofolate Dehydrogenase (NADP), EC 1.5.1.5
   5,10-Methylenetetrahydrofolate + NADP+ <=> 5,10-Methenyltetrahydrofolate + NADPH  (cytosol)
   Genes: KCK_RS0102580 and KCK_RS0102580

16. aminomethyltransferase
   5-formyltetrahydrofolate(2-) + H+ <=> H2O + 5,10-Methenyltetrahydrofolate  (cytosol)
   Genes: KCK_RS0100195 or WP_002267558.1

17. rxn03005
   N2-Formyl-N1-(5-phospho-D-ribosyl)glycinamide + 2 H+ + 5,6,7,8-Tetrahydrofolate <=> N1-(5-Phospho-D-ribosyl)glycinamide + H2O + 5,10-Methenyltetrahydrofolate  (cytosol)
   Genes: WP_002267558.1 or KCK_RS0100195

18. dihydropteroate synthase, EC 2.5.1.15
   2-Amino-4-hydroxy-6-hydroxymethyl-7,8-dihydropteridine diphosphate + 4-Aminobenzoate => Dihydropteroate + Diphosphate  (cytosol)
   Genes: (KCK_RS0104325 or folP [WP_002262833.1]) or WP_019321208.1

19. Meso-diaminopimelate D-dehydrogenase, EC 1.4.1.16
   meso-2,6-Diaminoheptanedioate + H2O + NADP+ <=> H+ + L-2-Amino-6-oxopimelate + NADPH + Ammonium  (cytosol)
   Genes: WP_002263849.1

20. dihydroneopterin aldolase, EC 4.1.2.25
   Dihydroneopterin => 2-Amino-4-hydroxy-6-hydroxymethyl-7,8-dihydropteridine + glycolaldehyde  (cytosol)
   Genes: KCK_RS0104330 or folB [WP_002262834.1]

21. 2-amino-4-hydroxy-6-hydroxymethyldihydropteridine diphosphokinase, EC 2.7.6.3
   2-Amino-4-hydroxy-6-hydroxymethyl-7,8-dihydropteridine + ATP => 2-Amino-4-hydroxy-6-hydroxymethyl-7,8-dihydropteridine diphosphate + AMP + H+  (cytosol)
   Genes: KCK_RS0104335

22. 5-Formethyltetrahydrofolate Cyclo-Ligase, EC 6.3.3.2
   5-formyltetrahydrofolate(2-) + ATP => ADP + 5,10-Methenyltetrahydrofolate + phosphate  (cytosol)
   Genes: (KCK_RS0101405 or WP_019319603.1) or WP_002264101.1

23. GTP 7, 8-8, 9-Dihydrolase, EC 3.5.4.16
   GTP + H2O => Formamidopyrimidine nucleoside triphosphate  (cytosol)
   Genes: KCK_RS0104320

24. Formamidopyrimidine Nucleoside Triphosphate 7, 8-8, 9-Dihydrolase, EC 3.5.4.16
   Formamidopyrimidine nucleoside triphosphate + H2O => 2,5-Diaminopyrimidine nucleoside triphosphate + Formate + H+  (cytosol)
   Genes: KCK_RS0104320

25. GTP 7, 8-8, 9-Dihydrolase, EC 3.5.4.16
   2,5-Diaminopyrimidine nucleoside triphosphate => 2,5-Diamino-6-(5-triphosphoryl-3,4-trihydroxy-2-oxopentyl)- amino-4-oxopyrimidine  (cytosol)
   Genes: KCK_RS0104320

26. 2-Amino-4-Hydroxy-6- (Erythro-1, 2, 3-Trihydroxypropyl) Dihydropteridine Triphosphate 7, 8-8, 9-Dihydrolase, EC 3.5.4.16
   7,8-dihydroneopterin 3-triphosphate(4-) + H2O => 2,5-Diamino-6-(5-triphosphoryl-3,4-trihydroxy-2-oxopentyl)- amino-4-oxopyrimidine  (cytosol)
   Genes: KCK_RS0104320

Genes: KCK_RS0102150, WP_002272851.1, WP_002266860.1, KCK_RS0102405, WP_002263849.1, WP_002271091.1, KCK_RS0104230, KCK_RS0103755, KCK_RS0104315, I6L88_RS04505, KCK_RS0104330, folB, folP, KCK_RS0104325, WP_019321208.1, KCK_RS0100195, WP_002267558.1, KCK_RS0101405, WP_019319603.1, WP_002264101.1, KCK_RS0104855, WP_002273951.1, KCK_RS0104335, KCK_RS0103920, KCK_RS0102580, KCK_RS0104320